bigg_universe (cdanielmachado/carveme): Transport, Nuclear
Organism: an organism or community that the file does not name
111 reactions.
The model file names no subsystems; reactions are grouped by the subsystem or pathway that their identifiers have in BiGG, VMH, KEGG or MetaCyc, so a group may be only a fragment of its pathway.

reaction | equation | compartment | EC | gene rule | PMID
Tanslocation of 1-alpha,25-Dihydroxyvitamin D3 to nucleus | 1-alpha,25-Dihydroxyvitamin D3 [cytosol] <=> 1-alpha,25-Dihydroxyvitamin D3 [nucleus] | several | - | - | -
2OHPH 5tn | 2-Octaprenyl-6-hydroxyphenol (5 repeating units) [cytosol] <=> 2-Octaprenyl-6-hydroxyphenol (5 repeating units) [nucleus] | several | - | - | -
2OMPH 5tn | 2-Octaprenyl-6-methoxyphenol (5 repeating units) [cytosol] <=> 2-Octaprenyl-6-methoxyphenol (5 repeating units) [nucleus] | several | - | - | -
35cGMP nuclear transport | 3',5'-Cyclic GMP [cytosol] <=> 3',5'-Cyclic GMP [nucleus] | several | - | - | -
Transport of GABA | 4-Aminobutanoate [cytosol] <=> 4-Aminobutanoate [nucleus] | several | - | - | -
Acetyl CoA transport  nuclear | Acetyl-CoA [cytosol] <=> Acetyl-CoA [nucleus] | several | - | - | -
Acetylcholin transport, nuclear trhough pores | Acetylcholine [nucleus] <=> Acetylcholine [cytosol] | several | - | - | -
N-acetylneuraminate nuclear import | N-Acetylneuraminate [cytosol] <=> N-Acetylneuraminate [nucleus] | several | - | - | -
S-Adenosylhomocysteine transport, nucleus | S-Adenosyl-L-homocysteine [cytosol] <=> S-Adenosyl-L-homocysteine [nucleus] | several | - | - | -
2 oxoglutarate nuclear transport via proton symport | 2-Oxoglutarate [cytosol] + H+ [cytosol] <=> 2-Oxoglutarate [nucleus] + H+ [nucleus] | several | - | - | -
S-Adenosyl-L-methionine transport, nucleus | S-Adenosyl-L-methionine [cytosol] <=> S-Adenosyl-L-methionine [nucleus] | several | - | - | -
AMP transport via diffusion  cytosol to nucleus | AMP [nucleus] <=> AMP [cytosol] | several | - | - | -
ATP diffusion in nucleus | ATP [cytosol] <=> ATP [nucleus] | several | - | - | -
Biocytin transport, nuclear | Biocyt c [cytosol] <=> Biocyt c [nucleus] | several | - | - | -
Biotin transport, nuclear | Biotin [cytosol] <=> Biotin [nucleus] | several | - | - | -
N carbomoyl L aspartate transport  diffusion | N-Carbamoyl-L-aspartate [nucleus] <=> N-Carbamoyl-L-aspartate [cytosol] | several | - | - | -
Carbamoyl phosphate nuclear transport via diffusion | Carbamoyl phosphate [cytosol] <=> Carbamoyl phosphate [nucleus] | several | - | - | -
CDP nuclear transport | CDP [cytosol] <=> CDP [nucleus] | several | - | - | -
Ceramide Transport Protei | Ceramide (homo sapiens) [cytosol] <=> Ceramide (homo sapiens) [nucleus] | several | - | - | -
Choline Phosphate Intracellular Transport | Choline phosphate [cytosol] <=> Choline phosphate [nucleus] | several | - | - | -
Choline transport, nuclear through pores | Choline [cytosol] <=> Choline [nucleus] | several | - | - | -
CMP-Sia nuclear export | CMP-N-acetylneuraminate [nucleus] <=> CMP-N-acetylneuraminate [cytosol] | several | - | - | -
CMP transport, diffusion, nucleus | CMP [cytosol] <=> CMP [nucleus] | several | - | - | -
CO2 nuclear transport via diffusion | CO2 [nucleus] <=> CO2 [cytosol] | several | - | - | -
Coenzyme A transport  nuclear | Coenzyme A [cytosol] <=> Coenzyme A [nucleus] | several | - | - | -
CTP diffusion in nucleus | CTP [cytosol] <=> CTP [nucleus] | several | - | - | -
Cytidine  transport in nucleus | Cytidine [cytosol] <=> Cytidine [nucleus] | several | - | - | -
DADP nuclear transport | DADP [cytosol] <=> DADP [nucleus] | several | - | - | -
DATP diffusion in nucleus | DATP [cytosol] <=> DATP [nucleus] | several | - | - | -
DCDP nuclear transport | DCDP [cytosol] <=> DCDP [nucleus] | several | - | - | -
DCTP diffusion in nucleus | DCTP [cytosol] <=> DCTP [nucleus] | several | - | - | -
DGDP nuclear transport | DGDP [cytosol] <=> DGDP [nucleus] | several | - | - | -
DGTP diffusion in nucleus | DGTP [cytosol] <=> DGTP [nucleus] | several | - | - | -
DHORtn | (S)-Dihydroorotate [cytosol] <=> (S)-Dihydroorotate [nucleus] | several | - | - | -
DIDP nuclear transport | DIDP; 2'-deoxyinosine-5'-diphosphate(3-) [cytosol] <=> DIDP; 2'-deoxyinosine-5'-diphosphate(3-) [nucleus] | several | - | - | -
DITP nuclear transport | DITP(4-) [cytosol] <=> DITP(4-) [nucleus] | several | - | - | -
DNAD transport, nuclear trhough pore | Deamino-NAD+ [cytosol] <=> Deamino-NAD+ [nucleus] | several | - | - | -
DTDP nuclear transport | DTDP [cytosol] <=> DTDP [nucleus] | several | - | - | -
DTTP diffusion in nucleus | DTTP [cytosol] <=> DTTP [nucleus] | several | - | - | -
DUDP nuclear transport | DUDP [cytosol] <=> DUDP [nucleus] | several | - | - | -
DUMP nuclear transport | DUMP [cytosol] <=> DUMP [nucleus] | several | - | - | -
Deoxyuridine  transport in nucleus | Deoxyuridine [cytosol] <=> Deoxyuridine [nucleus] | several | - | - | -
Formate transport, nuclear | Formate [cytosol] <=> Formate [nucleus] | several | - | - | -
Galactocerebroside Intracellular Transport | Galactocerebroside (homo sapiens) [cytosol] <=> Galactocerebroside (homo sapiens) [nucleus] | several | - | - | -
Transport of Gd1A | GD1a (homo sapiens) [cytosol] <=> GD1a (homo sapiens) [nucleus] | several | - | - | -
Transport of Gd1A | GD1a (homo sapiens) [cytosol] <=> Gda1 Hs [nucleus] | several | - | - | -
GDP nuclear transport | GDP [cytosol] <=> GDP [nucleus] | several | - | - | -
Glutamine nuclear transport via proton symport | L-Glutamine [cytosol] + H+ [cytosol] <=> L-Glutamine [nucleus] + H+ [nucleus] | several | - | - | -
Glutamate nuclear transport via proton symport | L-Glutamate [cytosol] + H+ [cytosol] <=> L-Glutamate [nucleus] + H+ [nucleus] | several | - | - | -
GMP nuclear transport | GMP [cytosol] <=> GMP [nucleus] | several | - | - | -
GTP diffusion in nucleus | GTP [cytosol] <=> GTP [nucleus] | several | - | - | -
Hydrogen peroxide nuclear transport | Hydrogen peroxide [cytosol] <=> Hydrogen peroxide [nucleus] | several | - | - | -
H2O transport  nuclear | H2O [nucleus] <=> H2O [cytosol] | several | - | - | -
Bicarbonate nuclear transport via diffusion | Bicarbonate [cytosol] <=> Bicarbonate [nucleus] | several | - | - | -
HMR 0984 | Arachidonic acid [cytosol] <=> Arachidonic acid [nucleus] | several | - | - | -
HMR 1095 | H+ [cytosol] <=> H+ [nucleus] | several | - | - | -
Prostaglandin-Endoperoxide Synthase | H+ + Nicotinamide adenine dinucleotide phosphate - reduced + O2 + Timnodonic acid C20:5, n-3 <=> 18R-HEPE + H2O + Nicotinamide adenine dinucleotide phosphate | cytosol | - | - | -
HMR 6617 | Reduced thioredoxin [cytosol] <=> Reduced thioredoxin [nucleus] | several | - | - | -
HMR 6619 | Oxidized thioredoxin [cytosol] <=> Oxidized thioredoxin [nucleus] | several | - | - | -
HMR 8476 | Deoxycytidine [cytosol] <=> Deoxycytidine [nucleus] | several | - | - | -
HMR 9674 | Diacylglycerol (homo sapiens) [nucleus] <=> Diacylglycerol (homo sapiens) [cytosol] | several | - | - | -
4-hydroxyretinoic acid transport, Nuclear | 4 hydroxy retinoic acid [cytosol] <=> 4 hydroxy retinoic acid [nucleus] | several | - | - | -
IDP nuclear transport | IDP [cytosol] <=> IDP [nucleus] | several | - | - | -
ITP nuclear transport | ITP [cytosol] <=> ITP [nucleus] | several | - | - | -
L-lysine transport, nuclear | L-Lysine [cytosol] <=> L-Lysine [nucleus] | several | - | - | -
Inositol 1,3,4,5,6-pentakisphosphate nuclear transport (diffusion) | 1D myo Inositol 1 3 4 5 6 pentakisphosphate [cytosol] <=> 1D myo Inositol 1 3 4 5 6 pentakisphosphate [nucleus] | several | - | - | -
1D-myo-Inositol 1,3,4,6-tetrakisphosphate nuclear transport (diffusion) | 1D-myo-Inositol 1,3,4,6-tetrakisphosphate [cytosol] <=> 1D-myo-Inositol 1,3,4,6-tetrakisphosphate [nucleus] | several | - | - | -
1D myo Inositol 1 4 5 trisphosphate nuclear transport via diffusion | 1D myo Inositol 1 4 5 trisphosphate [cytosol] <=> 1D myo Inositol 1 4 5 trisphosphate [nucleus] | several | - | - | -
Inositol 1,4-bisphosphate nuclear transport (diffusion) | 1D-myo-Inositol 1,4-bisphosphate [cytosol] <=> 1D-myo-Inositol 1,4-bisphosphate [nucleus] | several | - | - | -
Inositol 1-phosphate nuclear transport (diffusion) | 1D-myo-Inositol 1-phosphate [cytosol] <=> 1D-myo-Inositol 1-phosphate [nucleus] | several | - | - | -
Inositol hexakisphosphate nuclear transport  diffusion | Myo-Inositol hexakisphosphate [cytosol] <=> Myo-Inositol hexakisphosphate [nucleus] | several | - | - | -
NAD transport  nuclear through pores | Nicotinamide adenine dinucleotide [nucleus] <=> Nicotinamide adenine dinucleotide [cytosol] | several | - | - | -
Ammonia nuclear transport | Ammonium [cytosol] <=> Ammonium [nucleus] | several | - | - | -
NICRNT transport, nuclear trhough pore | Nicotinate D-ribonucleotide [cytosol] <=> Nicotinate D-ribonucleotide [nucleus] | several | - | - | -
NMN transport, nuclear trhough pore | NMN [cytosol] <=> NMN [nucleus] | several | - | - | -
Protein trimethyl lysine transport (nucleus to ER) | Protein N6,N6,N6-trimethyl-L-lysine [nucleus] <=> Protein N6,N6,N6-trimethyl-L-lysine [endoplasmic reticulum] | several | - | - | -
Superoxide anion transport via diffusion (nucleus) | Superoxide anion [cytosol] <=> Superoxide anion [nucleus] | several | - | - | -
O2 transport (diffusion), nucleus | O2 [cytosol] <=> O2 [nucleus] | several | - | - | -
4-oxo-retinoic acid transport, Nuclear | 4-oxo-retonoic acid [cytosol] <=> 4-oxo-retonoic acid [nucleus] | several | - | - | -
13-cis-4-oxo-retinoic acid transport, Nuclear | 13-cis-oxo-retinoic acid [cytosol] <=> 13-cis-oxo-retinoic acid [nucleus] | several | - | - | -
Phosphatidylinositol 4,5-bisphosphate nuclear transport (diffusion) | Phosphatidylinositol 4,5-bisphosphate [cytosol] <=> Phosphatidylinositol 4,5-bisphosphate [nucleus] | several | - | - | -
Phosphatidylinositol 4,5-bisphosphate nuclear transport (diffusion) | Phosphatidylinositol 4,5-bisphosphate (Homo sapiens) [cytosol] <=> Phosphatidylinositol 4,5-bisphosphate (Homo sapiens) [nucleus] | several | - | - | -
Phosphatidylinositol 4-phosphate nuclear transport (diffusion) | 1-phosphatidyl-1D-myo-inositol 4-phosphate(3-) [cytosol] <=> 1-phosphatidyl-1D-myo-inositol 4-phosphate(3-) [nucleus] | several | - | - | -
Phosphatidylinositol 4-phosphate nuclear transport (diffusion) | 1-Phosphatidyl-1D-myo-inositol 4-phosphate (Homo sapiens) [cytosol] <=> 1-Phosphatidyl-1D-myo-inositol 4-phosphate (Homo sapiens) [nucleus] | several | - | - | -
Phosphatidylinositol nuclear transport (diffusion) | 1-phosphatidyl-1D-myo-inositol(1-) [cytosol] <=> 1-phosphatidyl-1D-myo-inositol(1-) [nucleus] | several | - | - | -
Phosphatidylinositol nuclear transport (diffusion) | Phosphatidylinositol (homo sapiens) [cytosol] <=> Phosphatidylinositol (homo sapiens) [nucleus] | several | - | - | -
Phosphatidate transport, nuclear | Phosphatidate(2-) [cytosol] <=> Phosphatidate(2-) [nucleus] | several | - | - | -
Phosphatidate transport, nuclear | Phosphatidic acid (homo sapiens) [cytosol] <=> Phosphatidic acid (homo sapiens) [nucleus] | several | - | - | -
Phosphatidylcholine Scramblase | Phosphatidylcholine (homo sapiens) [cytosol] <=> Phosphatidylcholine (homo sapiens) [nucleus] | several | - | - | -
Peptide (lysine) nuclear transport via diffusion | Peptidyl-L-lysine [extracellular space] <=> Peptidyl-L-lysine [nucleus] | several | - | - | -
Phosphate nuclear transport via proton symport | H+ [cytosol] + Phosphate [cytosol] <=> H+ [nucleus] + Phosphate [nucleus] | several | - | - | -
Phosphate transport, nuclear | Phosphate [nucleus] <=> Phosphate [cytosol] | several | - | - | -
5-diphosphatidylinositol pentakisphosphate nuclear transport (diffusion) | 5 Diphosphoinositol pentakisphosphate [cytosol] <=> 5 Diphosphoinositol pentakisphosphate [nucleus] | several | - | - | -
Diphosphatidylinositol tetrakisphosphate nuclear transport (diffusion) | Diphosphoinositol tetrakisphosphate C6H7O24P6 [cytosol] <=> Diphosphoinositol tetrakisphosphate C6H7O24P6 [nucleus] | several | - | - | -
Inorganic triphosphate transport through nuclear pore | Inorganic triphosphate [cytosol] <=> Inorganic triphosphate [nucleus] | several | - | - | -
Phosphatidyl 1D myo insoitol nuclear transport  yeast specific | Phosphatidyl 1D myo inositol yeast specific C4140H7644O1300P100 [cytosol] <=> Phosphatidyl 1D myo inositol yeast specific C4140H7644O1300P100 [nucleus] | several | - | - | -
Phosphatidyl 1D myo 4 inositol nuclear transport  yeast specific | Phosphatidyl 1D myo 4 inositol yeast specific C4140H7544O1600P200 [cytosol] <=> Phosphatidyl 1D myo 4 inositol yeast specific C4140H7544O1600P200 [nucleus] | several | - | - | -
Retinoate transport, nuclear | Retinoate [cytosol] <=> Retinoate [nucleus] | several | - | - | -
13-cis-retinoic acid transport, nuclear | 13-cis-retinoate [cytosol] <=> 13-cis-retinoate [nucleus] | several | - | - | -
Sphinganine Intracellular Transport | Sphinganine [cytosol] <=> Sphinganine [nucleus] | several | - | - | -
Sphingosine Intracellular Transport | Sphingosine cytosol [cytosol] <=> Sphingosine cytosol [nucleus] | several | - | - | -
TRPDOX nuclear transport | Oxidized tryparedoxin X [cytosol] <=> Oxidized tryparedoxin X [nucleus] | several | - | - | -
TRPDRD nuclear transport | Reduced tryparedoxin XH2 [cytosol] <=> Reduced tryparedoxin XH2 [nucleus] | several | - | - | -
UDPgalactose Transport (Nuclear) | UDPgalactose [cytosol] <=> UDPgalactose [nucleus] | several | - | - | -
Udp intracellular transport, nucleus | UDP [cytosol] <=> UDP [nucleus] | several | - | - | -
UMP nuclear transport | UMP [cytosol] <=> UMP [nucleus] | several | - | - | -
UTP diffusion in nucleus | UTP [cytosol] <=> UTP [nucleus] | several | - | - | -
Uridine  transport in nucleus | Uridine [cytosol] <=> Uridine [nucleus] | several | - | - | -
Transport reaction | Diphosphate [cytosol] <=> Diphosphate [nucleus] | several | - | - | -
Aspartate nuclear transport via proton symport | L-Aspartate [cytosol] + H+ [cytosol] <=> L-Aspartate [nucleus] + H+ [nucleus] | several | - | - | -
L aspartate nuclear transport via diffusion | L-Aspartate [nucleus] <=> L-Aspartate [cytosol] | several | - | - | -